pyrimidine deoxyribonucleotides biosynthesis from CTP in an organism or community that the file does not name
Subsystem of filtered-Reactions.tbl (DriesClose/Validation-PaRMMoSaHN), a genome-scale metabolic model of an organism or community that the file does not name. It holds 19 reactions and 4 genes.

reaction | equation | compartment | EC | gene rule | PMID
rxn00107_c0: ATP:2'-deoxy-5-hydroxymethylcytidine-5'-diphosphate phosphotransferase | ATP + 2'-Deoxy-5-hydroxymethylcytidine-5'-diphosphate <-> ADP + 2'-Deoxy-5-hydroxymethylcytidine-5'-triphosphate | cytosol | 2.7.4.6 | OCPOBL_24870 | -
rxn00117_c0: ATP:UDP phosphotransferase | ATP + UDP <-> ADP + UTP | cytosol | 2.7.4.6 | OCPOBL_24870 | -
rxn00237_c0: ATP:GDP phosphotransferase | ATP + GDP <-> ADP + GTP | cytosol | 2.7.4.6 | OCPOBL_24870 | -
rxn00238_c0: ATP:nucleoside-diphosphate phosphotransferase | ATP + NDP <-> ADP + NTP | cytosol | 2.7.4.6 | OCPOBL_24870 | -
rxn00409_c0: ATP:CDP phosphotransferase | ATP + CDP <-> ADP + CTP | cytosol | 2.7.4.6 | OCPOBL_24870 | -
rxn00515_c0: ATP:IDP phosphotransferase | ATP + IDP <-> ADP + ITP | cytosol | 2.7.4.6 | OCPOBL_24870 | -
rxn01512_c0: ATP:dTDP phosphotransferase | ATP + dTDP <-> ADP + TTP | cytosol | 2.7.4.6 | OCPOBL_24870 | -
rxn01520_c0: 5,10-Methylenetetrahydrofolate:dUMP C-methyltransferase | 5-10-Methylenetetrahydrofolate + dUMP -> dTMP + Dihydrofolate | cytosol | 2.1.1.45 | OCPOBL_25655 | -
rxn11007_c0: TMDSf | 5-10-Methylenetetrahydrofolate + dUMP + FMNH2 <-> H+ + FMN + Tetrahydrofolate + dTMP | cytosol | 2.1.1.45 | OCPOBL_25655 | -
rxn02517_c0: ATP:dIDP phosphotransferase | ATP + dIDP <-> ADP + dITP | cytosol | 2.7.4.6 | OCPOBL_24870 | -
rxn00839_c0: ATP:dADP phosphotransferase | ATP + dADP <-> ADP + dATP | cytosol | 2.7.4.6 | OCPOBL_24870 | -
rxn01353_c0: ATP:dGDP phosphotransferase | ATP + dGDP <-> ADP + dGTP | cytosol | 2.7.4.6 | OCPOBL_24870 | -
rxn01673_c0: ATP:dCDP phosphotransferase | ATP + dCDP <-> ADP + dCTP | cytosol | 2.7.4.6 | OCPOBL_24870 | -
rxn01678_c0: ATP:dUDP phosphotransferase | ATP + dUDP <-> ADP + dUTP | cytosol | 2.7.4.6 | OCPOBL_24870 | -
rxn05231_c0: 2'-Deoxyadenosine 5'-diphosphate:oxidized-thioredoxin 2'-oxidoreductase | ADP + trdrd -> H2O + dADP + trdox | cytosol | 1.17.4.1 | OCPOBL_02510 and OCPOBL_02515 | -
rxn06641_c0: 2'-Deoxyribonucleoside diphosphate:oxidized-thioredoxin 2'-oxidoreductase | H2O + trdox + 2'-Deoxyribonucleoside diphosphate <-> trdrd + Ribonucleoside diphosphate | cytosol | 1.17.4.1 | OCPOBL_02510 and OCPOBL_02515 | -
rxn05233_c0: 2'-Deoxyguanosine 5'-diphosphate:oxidized-thioredoxin 2'-oxidoreductase | GDP + trdrd -> H2O + dGDP + trdox | cytosol | 1.17.4.1 | OCPOBL_02510 and OCPOBL_02515 | -
rxn06075_c0: 2'-Deoxyuridine 5'-diphosphate:oxidized-thioredoxin 2'-oxidoreductase | UDP + trdrd -> H2O + dUDP + trdox | cytosol | 1.17.4.1 | OCPOBL_02510 and OCPOBL_02515 | -
rxn06076_c0: 2'-Deoxycytidine diphosphate:oxidized-thioredoxin 2'-oxidoreductase | CDP + trdrd -> H2O + dCDP + trdox | cytosol | 1.17.4.1 | OCPOBL_02510 and OCPOBL_02515 | -